Lactobacillus plantarum strain JSA22 (Tjmoutinho/Lactobacillus): Primary bile acid biosynthesis
Organism: Lactiplantibacillus plantarum
6 reactions and 5 genes.
The model file names no subsystems; reactions are grouped by the subsystem or pathway that their identifiers have in BiGG, VMH, KEGG or MetaCyc, so a group may be only a fragment of its pathway.

1. chenodeoxycholoyltaurine amidohydrolase, EC 3.5.1.24, 3.5.1.74
   H2O + Taurochenodeoxycholate <=> Taurine + Chenodiol  (cytosol)
   Genes: 1590_._306_._peg_._1864

2. Taurocholate amidohydrolase, EC 3.5.1.24
   H2O + Taurocholate <=> Taurine + Cholate  (cytosol)
   Genes: 1590_._306_._peg_._1864

3. Glycocholate amidohydrolase, EC 3.5.1.24
   H2O + Glycocholate <=> Glycine + Cholate  (cytosol)
   Genes: 1590_._306_._peg_._1864

4. Glycochenodeoxycholate amidohydrolase, EC 3.5.1.24
   H2O + Glycochenodeoxycholate <=> Glycine + Chenodiol  (cytosol)
   Genes: 1590_._306_._peg_._1864

5. 3alpha,7alpha,12alpha-trihydroxy-5beta-cholanoyl-CoA:propanoyl-CoA C-acyltransferase, EC 2.3.1.176
   Propionyl-CoA + Choloyl-CoA <=> CoA + 3alpha,7alpha,12alpha-Trihydroxy-5beta-24-oxocholestanoyl-CoA  (cytosol)
   Genes: 1590_._306_._peg_._1820 or 1590_._306_._peg_._2512 or 1590_._306_._peg_._2600 or 1590_._306_._peg_._366

6. Propanoyl-CoA:acetyl-CoA C-acyltransferase, EC 2.3.1.176
   Propionyl-CoA + Chenodeoxycholoyl-CoA <=> CoA + 3alpha,7alpha-Dihydroxy-5beta-24-oxocholestanoyl-CoA  (cytosol)
   Genes: 1590_._306_._peg_._1820 or 1590_._306_._peg_._2512 or 1590_._306_._peg_._2600 or 1590_._306_._peg_._366

Genes: 1590_._306_._peg_._1864, 1590_._306_._peg_._1820, 1590_._306_._peg_._2512, 1590_._306_._peg_._2600, 1590_._306_._peg_._366